SRR9206458.asm1 (Gibbons-Lab/2021_microbiome_course_data): Inorganic Ion Transport and Metabolism
Organism: an organism or community that the file does not name
51 reactions and 35 genes.
The model file names no subsystems; reactions are grouped by the subsystem or pathway that their identifiers have in BiGG, VMH, KEGG or MetaCyc, so a group may be only a fragment of its pathway.

reaction | equation | compartment | EC | gene rule | PMID
Calcium / sodium antiporter (1:1) | Calcium [cytosol] + Sodium [periplasm] <-> Calcium [periplasm] + Sodium [cytosol] | several | - | k141_25_25 | -
Iron (II) transport via ABC system (periplasm) | ATP [cytosol] + Fe2+ [periplasm] + H2O [cytosol] -> ADP [cytosol] + Fe2+ [cytosol] + H+ [cytosol] + Phosphate [cytosol] | several | - | k141_35_44 or (k141_46_142 and k141_51_354) | -
Ferroxidase | 4 Fe2+ + 4 H+ + O2 -> 4 Iron (Fe3+) + 2 H2O | cytosol | 1.16.3.1 | k141_51_119 | -
Iron (II) transport in via proton symport (periplasm) | Fe2+ [periplasm] + H+ [periplasm] -> Fe2+ [cytosol] + H+ [cytosol] | several | - | k141_62_17 | -
Iron (+2) transport in via permease (no H+) | Fe2+ [periplasm] -> Fe2+ [cytosol] | several | - | k141_25_24 | -
Iron transport from ferric-dicitrate via ABC system (periplasm) | ATP [cytosol] + Fe(III)dicitrate [periplasm] + H2O [cytosol] -> ADP [cytosol] + 2 Citrate [cytosol] + Iron (Fe3+) [cytosol] + H+ [cytosol] + Phosphate [cytosol] | several | - | k141_31_45 or (k141_51_354 and k141_51_355) | -
Fe-enterobactin transport via ABC system (periplasm) | ATP [cytosol] + Fe-enterobactin [periplasm] + H2O [cytosol] -> ADP [cytosol] + Fe-enterobactin [cytosol] + H+ [cytosol] + Phosphate [cytosol] | several | 3.6.3.34 | k141_51_354 and k141_51_355 | -
Fe-enterobactin reduction (Fe(III)-unloading) | 2 Fe-enterobactin + Reduced FMN -> 2 Enterochelin + 2 Fe2+ + FMN C17H19N4O9P + 2 H+ | cytosol | - | - | -
Enterochelin transport (secretion periplasm) | Enterochelin [periplasm] + H+ [periplasm] -> Enterochelin [extracellular space] + H+ [cytosol] | several | - | - | -
Ferroxidase | 4 Fe2+ + 4 H+ + O2 -> 4 Iron (Fe3+) + 2 H2O | periplasm | 1.16.3.1 | - | -
Iron (III) transport via ABC system (periplasm to cytoplasm) | ATP [cytosol] + Iron (Fe3+) [periplasm] + H2O [cytosol] -> ADP [cytosol] + Iron (Fe3+) [cytosol] + H+ [cytosol] + Phosphate [cytosol] | several | 3.6.3.30 | k141_46_46 or (k141_31_45 and k141_46_46) | -
Mercury (Hg+2) ABC transporter (periplasm) | ATP [cytosol] + H2O [cytosol] + Mercury charged 2 [cytosol] -> ADP [cytosol] + H+ [cytosol] + Mercury charged 2 [periplasm] + Phosphate [cytosol] | several | - | k141_51_198 or k141_51_93 | -
Magnesium (+2) transport in via diffusion | Magnesium [periplasm] -> Magnesium [cytosol] | several | - | k141_31_205 | -
Magnesium (Mg+2) ABC transporter (ubtake, periplasm) | ATP [cytosol] + H2O [cytosol] + Magnesium [periplasm] -> ADP [cytosol] + H+ [cytosol] + Magnesium [cytosol] + Phosphate [cytosol] | several | 3.6.3.2 | k141_14_86 or k141_25_181 | -
Nitrious oxide transport (diffusion) | Nitrous oxide [periplasm] <-> Nitrous oxide [cytosol] | several | - | none (spontaneous) | -
Sodium proton antiporter (H:NA is 2) (periplasm) | 2 H+ [periplasm] + Sodium [cytosol] -> 2 H+ [cytosol] + Sodium [periplasm] | several | - | k141_25_147 | -
Sodium transport out via proton antiport (cytoplasm to periplasm) | H+ [periplasm] + Sodium [cytosol] -> H+ [cytosol] + Sodium [periplasm] | several | - | k141_25_110 or k141_62_65 | -
Ammonia reversible transport (periplasm) | Ammonium [periplasm] <-> Ammonium [cytosol] | several | - | none (spontaneous) | -
O2 transport via diffusion (periplasm) | O2 [periplasm] <-> O2 [cytosol] | several | - | none (spontaneous) | -
Phosphate reversible transport via symport (periplasm) | H+ [periplasm] + Phosphate [periplasm] -> H+ [cytosol] + Phosphate [cytosol] | several | - | - | -
Salmochelin S4 Fe III transport via ABC system periplasm | ATP [cytosol] + H2O [cytosol] + Salmochelin-S4-Fe-III [periplasm] -> ADP [cytosol] + H+ [cytosol] + Phosphate [cytosol] + Salmochelin-S4-Fe-III [cytosol] | several | - | k141_51_354 and k141_51_355 | -
Salmochelin S4 Fe III reduction Fe III unloading | FADH2 + 2 Salmochelin-S4-Fe-III -> FAD + 2 Fe2+ + 4 H+ + 2 Salmochelin-S4 | cytosol | - | - | -
Salmochelin S4 transport secretion periplasm | H+ [periplasm] + Salmochelin-S4 [periplasm] -> H+ [cytosol] + Salmochelin-S4 [extracellular space] | several | - | - | -
Sulfate transport in via proton symport (periplasm to cytoplasm) | H+ [periplasm] + Sulfate [periplasm] -> H+ [cytosol] + Sulfate [cytosol] | several | - | k141_62_52 | -
Sulfate transport via ABC system (periplasm) | ATP [cytosol] + H2O [cytosol] + Sulfate [periplasm] -> ADP [cytosol] + H+ [cytosol] + Phosphate [cytosol] + Sulfate [cytosol] | several | 3.6.3.25 | k141_34_202 or k141_51_492 | -
Thiosulfate transport via ABC system (periplasm) | ATP [cytosol] + H2O [cytosol] + Thiosulfate [periplasm] -> ADP [cytosol] + H+ [cytosol] + Phosphate [cytosol] + Thiosulfate [cytosol] | several | 3.6.3.25 | k141_34_202 or k141_51_492 | -
Cadmium (Cd+2) ABC transporter (periplasm) | ATP [cytosol] + Cadmium [cytosol] + H2O [cytosol] -> ADP [cytosol] + Cadmium [periplasm] + H+ [cytosol] + Phosphate [cytosol] | several | 3.6.3.3, 3.6.3.46 | k141_51_198 or k141_51_93 | -
Cadmium (+2) transport in via permease (no H+) | Cadmium [periplasm] -> Cadmium [cytosol] | several | - | k141_25_24 | -
Cadmium (Cd+2) transport out via proton antiport (periplasm) | Cadmium [cytosol] + H+ [periplasm] -> Cadmium [periplasm] + H+ [cytosol] | several | - | k141_51_34 | -
Chloride transport out via proton antiport (2:1) (periplasm) | 2 Chloride [cytosol] + H+ [periplasm] -> 2 Chloride [periplasm] + H+ [cytosol] | several | - | k141_62_189 | -
Chloride ion transport in via diffusion (periplasm) | Chloride [periplasm] -> Chloride [cytosol] | several | - | k141_62_189 | -
Cobalt (Co+2) ABC transporter (periplasm) | ATP [cytosol] + Co2+ [cytosol] + H2O [cytosol] -> ADP [cytosol] + Co2+ [periplasm] + H+ [cytosol] + Phosphate [cytosol] | several | - | k141_51_198 or k141_51_93 or k141_62_120 | -
Cobalt transport in via permease (no H+) | Co2+ [periplasm] -> Co2+ [cytosol] | several | - | k141_25_24 or k141_31_205 | -
Cobalt (Co+2) transport out via proton antiport (periplasm) | Co2+ [cytosol] + H+ [periplasm] -> Co2+ [periplasm] + H+ [cytosol] | several | - | k141_51_34 | -
Cobalt II transport via ABC system periplasm I | ATP [cytosol] + Co2+ [periplasm] + H2O [cytosol] -> ADP [cytosol] + Co2+ [cytosol] + H+ [cytosol] + Phosphate [cytosol] | several | - | k141_51_88 or k141_62_120 | -
Copper (Cu+2) ABC transporter (periplasm) | ATP [cytosol] + Copper [cytosol] + H2O [cytosol] -> ADP [cytosol] + Copper [periplasm] + H+ [cytosol] + Phosphate [cytosol] | several | 3.6.3.4 | k141_51_198 or k141_51_93 | -
Copper transport in via permease (no H+) | Copper [periplasm] -> Copper [cytosol] | several | - | k141_25_24 | -
Potassium ABC transporter (periplasm) | ATP [cytosol] + H2O [cytosol] + Potassium [periplasm] -> ADP [cytosol] + H+ [cytosol] + Potassium [cytosol] + Phosphate [cytosol] | several | 3.6.3.10, 3.6.3.12 | (k141_51_197 and k141_51_198) or (k141_51_197 and k141_51_198 and k141_51_199) or (k141_51_197 and k141_51_198 and k141_51_201) | -
Potassium transport out via proton antiport (periplasm) | H+ [periplasm] + Potassium [cytosol] -> H+ [cytosol] + Potassium [periplasm] | several | - | k141_45_14 or k141_51_463 | -
Potassium transport in via proton symport (periplasm) | H+ [periplasm] + Potassium [periplasm] -> H+ [cytosol] + Potassium [cytosol] | several | - | k141_14_36 or k141_46_137 or (k141_14_36 and k141_46_137) | -
Manganese (Mn+2) transport out via proton antiport (periplasm) | H+ [periplasm] + Manganese [cytosol] -> H+ [cytosol] + Manganese [periplasm] | several | - | k141_51_34 | -
Manganese transport in via permease (no H+) | Manganese [periplasm] -> Manganese [cytosol] | several | - | k141_25_24 | -
Manganese Mn2 transport via ABC system periplasm | ATP [cytosol] + H2O [cytosol] + Manganese [periplasm] -> ADP [cytosol] + H+ [cytosol] + Manganese [cytosol] + Phosphate [cytosol] | several | 3.6.3.35 | k141_34_79 or k141_46_202 or (k141_46_142 and k141_46_202) or (k141_46_142 and k141_51_354) | -
Nickle (Ni+2) ABC transporter (periplasm) | ATP [cytosol] + H2O [cytosol] + Nickel [cytosol] -> ADP [cytosol] + H+ [cytosol] + Nickel [periplasm] + Phosphate [cytosol] | several | 3.6.3.24 | k141_51_198 or k141_51_93 | -
Nickel (+2) transport in via permease (no H+) | Nickel [periplasm] -> Nickel [cytosol] | several | - | k141_31_205 | -
Nickle (Ni+2) transport out via proton antiport (periplasm) | H+ [periplasm] + Nickel [cytosol] -> H+ [cytosol] + Nickel [periplasm] | several | - | k141_51_34 | -
Nickel transport via ABC system (uptake, periplasm) | ATP [cytosol] + H2O [cytosol] + Nickel [periplasm] -> ADP [cytosol] + H+ [cytosol] + Nickel [cytosol] + Phosphate [cytosol] | several | 3.6.3.24 | k141_46_226 or k141_62_120 | -
Zinc (Zn+2) ABC transporter, efflux (periplasm) | ATP [cytosol] + H2O [cytosol] + Zinc [cytosol] -> ADP [cytosol] + H+ [cytosol] + Phosphate [cytosol] + Zinc [periplasm] | several | 3.6.3.5 | k141_51_198 or k141_51_93 | -
Zinc transport in via permease (no H+) | Zinc [periplasm] -> Zinc [cytosol] | several | - | k141_25_24 | -
Zinc (Zn+2) transport out via proton antiport (periplasm) | H+ [periplasm] + Zinc [cytosol] -> H+ [cytosol] + Zinc [periplasm] | several | - | k141_51_34 | -
Zinc (Zn+2) transport via ABC system (periplasm) | ATP [cytosol] + H2O [cytosol] + Zinc [periplasm] -> ADP [cytosol] + H+ [cytosol] + Phosphate [cytosol] + Zinc [cytosol] | several | 3.6.3.5 | k141_34_79 or k141_46_202 or (k141_46_142 and k141_46_202) | -

Genes: k141_25_25, k141_51_198, k141_51_93, k141_51_34, k141_25_24, k141_62_189, k141_62_120, k141_31_205, k141_51_88, k141_35_44, k141_46_142, k141_51_354, k141_62_17, k141_31_45, k141_51_355, k141_46_46, k141_51_119, k141_51_197, k141_51_199, k141_51_201, k141_14_36, k141_46_137, k141_45_14, k141_51_463, k141_14_86, k141_25_181, k141_34_79, k141_46_202, k141_25_147, k141_25_110, k141_62_65, k141_46_226, k141_62_52, k141_34_202, k141_51_492